A KEGG organism pathway
Organism: Oenanthe melanoleuca (Eastern black-eared wheatear) (Eukaryotes > Animals > Birds > Passeriformes) (part 7 of 13)
Projected from a reference pathway through KEGG orthologs, so not all of it need apply to this organism.

## Further reactions
* L-Threonine <=> 2-Oxobutanoate. L-Threonine <=> 2-Oxobutanoate + Ammonia (R00996, EC 4.3.1.19). Catalysed by threonine dehydratase: 130255118; L-serine/L-threonine ammonia-lyase: SDSL.
* L-Cystathionine <=> L-Cysteine. L-Cystathionine + H2O <=> L-Cysteine + Ammonia + 2-Oxobutanoate (R01001, EC 4.4.1.1). Catalysed by cystathionine gamma-lyase: 130256107, 130256108, 130256469.
* L-Tyrosine <=> Tyramine. L-Tyrosine <=> Tyramine + CO2 (R00736, EC 4.1.1.28). Catalysed by aromatic-L-amino-acid/L-tryptophan decarboxylase: DDC.
* Ammonia <=> L-Glutamine. ATP + L-Glutamate + Ammonia <=> ADP + Orthophosphate + L-Glutamine (R00253, EC 6.3.1.2). Catalysed by glutamine synthetase: GLUL (130256511), 130260138.
* (2R)-3-Sulfolactate <=> 3-Sulfopyruvate. (2R)-3-Sulfolactate + NAD+ <=> 3-Sulfopyruvate + NADH + H+ (R07136, EC 1.1.1.37). Catalysed by malate dehydrogenase: MDH1; malate dehydrogenase: MDH2.
* N-Acetylornithine <=> L-Ornithine. N-Acetylornithine + H2O <=> Acetate + L-Ornithine (R00669, EC 3.5.1.14). Catalysed by aminoacylase: ACY1 (130258277).
* L-Aspartate <=> beta-Alanine. L-Aspartate <=> beta-Alanine + CO2 (R00489, EC 4.1.1.11, 4.1.1.15). Catalysed by glutamate decarboxylase: GAD2, GAD1; sulfinoalanine decarboxylase / aspartate 1-decarboxylase: GADL1 (130250180), CSAD (130265875).
* Acetoacetate <=> (R)-3-Hydroxybutanoate. (R)-3-Hydroxybutanoate + NAD+ <=> Acetoacetate + NADH + H+ (R01361, EC 1.1.1.30). Catalysed by 3-hydroxybutyrate dehydrogenase: BDH1 (130256747), 130266771.
* Spermine <=> 3-Aminopropanal. Spermine + Oxygen + H2O <=> Spermidine + 3-Aminopropanal + Hydrogen peroxide (R09076, EC 1.5.3.16). Catalysed by spermine oxidase: SMOX (130252332).
* 3-Aminopropanal <=> beta-Alanine. 3-Aminopropanal + NAD+ + H2O <=> beta-Alanine + NADH + H+ (R00904, EC 1.2.1.3, 1.2.1.5). Catalysed by aldehyde dehydrogenase (NAD+): ALDH2, 130260329, 130260800, 130260801; aldehyde dehydrogenase (NAD(P)+): 130254514, 130254515; aldehyde dehydrogenase family 9 member A1: ALDH9A1; aldehyde dehydrogenase family 7 member A1: ALDH7A1.
* dTDP-glucose <=> dTDP-4-oxo-6-deoxy-D-glucose. dTDP-glucose <=> dTDP-4-oxo-6-deoxy-D-glucose + H2O (R06513, EC 4.2.1.46). Catalysed by dTDP-glucose 4,6-dehydratase: TGDS (130251138).
* N-Acetyl-alpha-D-galactosamine 1-phosphate <=> UDP-N-acetyl-D-galactosamine. UTP + N-Acetyl-alpha-D-galactosamine 1-phosphate <=> Diphosphate + UDP-N-acetyl-D-galactosamine (R10183, EC 2.7.7.83). Catalysed by UDP-N-acetylglucosamine/UDP-N-acetylgalactosamine diphosphorylase: UAP1, UAP1L1.
* Progesterone <=> 11-Deoxycorticosterone. Progesterone + [Reduced NADPH---hemoprotein reductase] + Oxygen <=> 11-Deoxycorticosterone + [Oxidized NADPH---hemoprotein reductase] + H2O (R02213, EC 1.14.14.16). Catalysed by steroid 21-monooxygenase: 130261952.
* Glycerone <=> Glycerone phosphate. ATP + Glycerone <=> ADP + Glycerone phosphate (R01011, EC 2.7.1.29). Catalysed by triose/dihydroxyacetone kinase / FAD-AMP lyase (cyclizing): TKFC (130253993).
* L-Arginine <=> Agmatine. L-Arginine <=> Agmatine + CO2 (R00566, EC 4.1.1.19). Catalysed by arginine decarboxylase: AZIN2 (130262158).
* (S)-Malate <=> Pyruvate + CO2. (S)-Malate + NADP+ <=> Pyruvate + CO2 + NADPH + H+ (R00216, EC 1.1.1.40). Catalysed by malate dehydrogenase (oxaloacetate-decarboxylating)(NADP+): ME1 (130251675), ME3 (130256061).
* Sulfate <=> Adenylyl sulfate. ATP + Sulfate <=> Diphosphate + Adenylyl sulfate (R00529, EC 2.7.7.4). Catalysed by 3'-phosphoadenosine 5'-phosphosulfate synthase: PAPSS1 (130252280), PAPSS2 (130255139).
* Adenylyl sulfate <=> 3'-Phosphoadenylyl sulfate. ATP + Adenylyl sulfate <=> ADP + 3'-Phosphoadenylyl sulfate (R00509, EC 2.7.1.25). Catalysed by 3'-phosphoadenosine 5'-phosphosulfate synthase: PAPSS1, PAPSS2.
* 2,5-Dioxopentanoate <=> 2-Oxoglutarate. 2,5-Dioxopentanoate + NADP+ + H2O <=> 2-Oxoglutarate + NADPH + H+ (R00264, EC 1.2.1.3). Catalysed by aldehyde dehydrogenase (NAD+): ALDH2, 130260329, 130260800, 130260801.
* Phenylpyruvate <=> L-Phenylalanine. L-Phenylalanine + 2-Oxoglutarate <=> Phenylpyruvate + L-Glutamate (R00694, EC 2.6.1.1, 2.6.1.5). Catalysed by tyrosine aminotransferase: TAT; aspartate aminotransferase, cytoplasmic: GOT1; aspartate aminotransferase, mitochondrial: GOT2.
* alpha-D-Glucose 6-phosphate <=> D-Glucose 1-phosphate. D-Glucose 1-phosphate <=> alpha-D-Glucose 6-phosphate (R00959, EC 5.4.2.2). Catalysed by phosphoglucomutase: 130266801; phosphoglucomutase / phosphopentomutase: PGM2 (130252316).
* L-Glutamate 5-semialdehyde <=> L-Glutamate. L-Glutamate 5-semialdehyde + NADP+ + H2O <=> L-Glutamate + NADPH + H+ (R13148, EC 1.2.1.88). Catalysed by 1-pyrroline-5-carboxylate dehydrogenase: ALDH4A1 (130261669).
* D-Mannose 6-phosphate <=> 3-Deoxy-D-glycero-D-galacto-non-2-ulopyranosonate 9-phosphate. Phosphoenolpyruvate + D-Mannose 6-phosphate + H2O <=> 3-Deoxy-D-glycero-D-galacto-non-2-ulopyranosonate 9-phosphate + Orthophosphate (R11439, EC 2.5.1.132). Catalysed by sialic acid synthase: NANS.
* 3-Deoxy-D-glycero-D-galacto-non-2-ulopyranosonate <=> CMP-3-deoxy-D-glycero-D-galacto-non-2-ulopyranosonate. CTP + 3-Deoxy-D-glycero-D-galacto-non-2-ulopyranosonate <=> Diphosphate + CMP-3-deoxy-D-glycero-D-galacto-non-2-ulopyranosonate (R11441, EC 2.7.7.92). Catalysed by N-acylneuraminate/3-deoxy-D-glycero-D-galacto-nononate cytidylyltransferase: CMAS.
* UDP-glucuronate <=> UDP-D-xylose. UDP-glucuronate <=> UDP-D-xylose + CO2 (R01384, EC 4.1.1.35). Catalysed by UDP-glucuronate decarboxylase: UXS1 (130253178).
* myo-Inositol <=> D-Glucuronate. myo-Inositol + Oxygen <=> D-Glucuronate + H2O (R01184, EC 1.13.99.1). Catalysed by inositol oxygenase: MIOX (130266481).
* N-Acetyl-D-glucosamine <=> N-Acetyl-D-glucosamine 6-phosphate. ATP + N-Acetyl-D-glucosamine <=> ADP + N-Acetyl-D-glucosamine 6-phosphate (R01201, EC 2.7.1.59). Catalysed by N-acetylglucosamine kinase: NAGK (130252635).
* L-Ornithine <=> Putrescine. L-Ornithine <=> Putrescine + CO2 (R00670, EC 4.1.1.17). Catalysed by ornithine decarboxylase: ODC1 (130250904).
* Lc3Cer <=> Paragloboside. UDP-D-galactose + Lc3Cer <=> UDP + Paragloboside (R05977, EC 2.4.1.275, 2.4.1.-). Catalysed by beta-1,4-galactosyltransferase 1: B4GALT1; beta-1,4-galactosyltransferase 2: B4GALT2; beta-1,4-galactosyltransferase 3: 130248814; beta-1,4-galactosyltransferase 4: B4GALT4 (130248786).
* Hexadecanoic acid <=> Palmitoyl-CoA. ATP + Hexadecanoic acid + CoA <=> AMP + Palmitoyl-CoA + Diphosphate (R01280, EC 6.2.1.3). Catalysed by long-chain-fatty-acid---CoA ligase: ACSL1 (130252287), ACSL4 (130253221), ACSL5 (130254646), ACSL3 (130256829), ACSL6 (130258761); long-chain-fatty-acid---CoA ligase: ACSBG1 (130257281), ACSBG2 (130264325).
* Ubiquinone + NADH + H+ => Ubiquinol + NAD+. Ubiquinone + NADH + H+ + 4 H+ <=> Ubiquinol + NAD+ + 4 H+ (R11945, EC 7.1.1.2). Catalysed by NADH dehydrogenase (ubiquinone) Fe-S protein 1: NDUFS1 (130255482); NADH dehydrogenase (ubiquinone) Fe-S protein 3: NDUFS3 (130253735); NADH dehydrogenase (ubiquinone) Fe-S protein 7: NDUFS7 (130264582); NADH dehydrogenase (ubiquinone) Fe-S protein 8: NDUFS8 (130254512); NADH dehydrogenase (ubiquinone) flavoprotein 1: NDUFV1 (130254526); NADH dehydrogenase (ubiquinone) flavoprotein 2: NDUFV2 (130249159).
* Ubiquinone + Succinate <=> Ubiquinol + Fumarate (R13223, EC 1.3.5.1). Catalysed by succinate dehydrogenase (ubiquinone) flavoprotein subunit: SDHA; succinate dehydrogenase (ubiquinone) iron-sulfur subunit: SDHB.
* D-Ribose 5-phosphate <=> 5-Phospho-alpha-D-ribose 1-diphosphate. ATP + D-Ribose 5-phosphate <=> AMP + 5-Phospho-alpha-D-ribose 1-diphosphate (R01049, EC 2.7.6.1). Catalysed by ribose-phosphate pyrophosphokinase: PRPS1 (130253102), PRPS2 (130258866).
* (Glc)3 (GlcNAc)2 (Man)9 (PP-Dol)1 + Protein asparagine <=> Dolichyl diphosphate + (Glc)3 (GlcNAc)2 (Man)9 (Asn)1. Protein asparagine + G00008 <=> Dolichyl diphosphate + G00009 (R05976, EC 2.4.99.18). Catalysed by dolichyl-diphosphooligosaccharide---protein glycosyltransferase: STT3B (130248951), STT3A (130262546); dolichyl-diphosphooligosaccharide---protein glycosyltransferase subunit 1 (ribophorin I): RPN1 (130258419); dolichyl-diphosphooligosaccharide---protein glycosyltransferase subunit 2 (ribophorin II): RPN2 (130261237); dolichyl-diphosphooligosaccharide---protein glycosyltransferase subunit DAD1/OST2: DAD1 (130264179); dolichyl-diphosphooligosaccharide---protein glycosyltransferase subunit DDOST/WBP1: DDOST (130261559).
* ADP + Orthophosphate <=> ATP + H2O. ATP + H2O <=> ADP + Orthophosphate (R00086, EC 3.6.1.15, 3.6.1.5, 3.6.1.-). Catalysed by adenosinetriphosphatase: ENTPD2 (130260220); apyrase: ENTPD3 (130250070), ENTPD1 (130254918), ENTPD8 (130259986), 130260147; nucleoside-triphosphatase: NTPCR (130250941).
* Malonyl-[acyl-carrier protein] + Hexadecanoyl-[acp] <=> 3-Oxostearoyl-[acp]. Hexadecanoyl-[acp] + Malonyl-[acyl-carrier protein] <=> 3-Oxostearoyl-[acp] + Acyl-carrier protein + CO2 (R07762, EC 2.3.1.179, 2.3.1.199). Catalysed by 3-oxoacyl-[acyl-carrier-protein] synthase II: OXSM; elongation of very long chain fatty acids protein 6: ELOVL6 (130252049), ELOVL3 (130254887).
* Octanoyl-[acp] <=> Octanoic acid. Octanoyl-[acp] + H2O <=> Acyl-carrier protein + Octanoic acid (R08157, EC 3.1.2.21). Catalysed by medium-chain acyl-[acyl-carrier-protein] hydrolase: OLAH.
* Decanoyl-[acp] <=> Decanoic acid. Decanoyl-[acp] + H2O <=> Acyl-carrier protein + Decanoic acid (R08158, EC 3.1.2.21). Catalysed by medium-chain acyl-[acyl-carrier-protein] hydrolase: OLAH.
* Tetradecanoyl-[acp] <=> Tetradecanoic acid. Tetradecanoyl-[acp] + H2O <=> Acyl-carrier protein + Tetradecanoic acid (R08159, EC 3.1.2.14). Catalysed by fatty acid synthase, animal type: FASN.
* Hexadecanoyl-[acp] <=> Hexadecanoic acid. Hexadecanoyl-[acp] + H2O <=> Acyl-carrier protein + Hexadecanoic acid (R01706, EC 2.3.1.85). Catalysed by fatty acid synthase, animal type: FASN.
* Hexadecanoic acid <=> Palmitoyl-CoA. Palmitoyl-CoA + H2O <=> CoA + Hexadecanoic acid (R01274, EC 3.1.2.2, 3.1.2.22). Catalysed by acyl-coenzyme A thioesterase 1/2/4: 130253354, 130253356, 130253358, 130253503; palmitoyl-protein thioesterase: PPT1 (130262333); acyl-coenzyme A thioesterase 7: ACOT7 (130261817).
* Links Retinyl palmitate and Hexadecanoic acid + Retinol. Retinyl palmitate + H2O <=> Retinol + Hexadecanoic acid (R02368, EC 3.1.1.-). Catalysed by patatin-like phospholipase domain-containing protein 4: PNPLA4 (130256839).
* Retinol <=> Retinal. Retinol + NAD+ <=> Retinal + NADH + H+ (R02124, EC 1.1.1.1, 1.1.1.105). Catalysed by S-(hydroxymethyl)glutathione dehydrogenase / alcohol dehydrogenase: 130252889; retinol dehydrogenase 16: 130265723; alcohol dehydrogenase 1/7: 130252885, 130252886, 130252887, 130252888, 130252890; all-trans-retinol dehydrogenase (NAD+): 130249540, SDR16C5 (130249683); dehydrogenase/reductase SDR family member 7C: DHRS7C (130260553).
* Retinal <=> beta-Carotene. beta-Carotene + Oxygen <=> 2 Retinal (R00032, EC 1.13.11.63). Catalysed by beta-carotene 15,15'-dioxygenase: BCO1 (130257982).
* Retinal <=> Retinoate. Retinal + NAD+ + H2O <=> Retinoate + NADH + H+ (R02123, EC 1.2.1.36). Catalysed by retinal dehydrogenase: ALDH1A2 (130257332), ALDH1A3 (130257468), ALDH1A1 (130265606).
* Retinoate <=> all-trans-4-Hydroxyretinoic acid. Retinoate + [Reduced NADPH---hemoprotein reductase] + Oxygen <=> all-trans-4-Hydroxyretinoic acid + [Oxidized NADPH---hemoprotein reductase] + H2O (R08392, EC 1.14.14.1, 1.14.14.-). Catalysed by cytochrome P450 family 2 subfamily C: 130255070, 130260372; cytochrome P450 family 2 subfamily W1: 130259316; cytochrome P450 family 3 subfamily A: 130259488, 130259489; cytochrome P450 family 26 subfamily A: 130254838; cytochrome P450 family 26 subfamily B: 130252691; cytochrome P450 family 26 subfamily C: 130254828.
* Retinal <=> Retinoate. Retinal + Oxygen + H2O <=> Retinoate + Hydrogen peroxide (R02125, EC 1.2.3.1). Catalysed by aldehyde oxidase: AOX1 (130255249).
* Links Retinyl ester and 11-cis-Retinol. Retinyl ester + H2O <=> 11-cis-Retinol + Fatty acid (R08388, EC 3.1.1.64). Catalysed by retinoid isomerohydrolase / lutein isomerase: RPE65 (130256462).
* Retinol <=> Retinal. Retinol + NADP+ <=> Retinal + NADPH + H+ (R08379, EC 1.1.1.300, 1.1.1.-). Catalysed by short-chain dehydrogenase/reductase 3: DHRS3 (130261553); retinol dehydrogenase 10: RDH10 (130249401); retinol dehydrogenase 12: 130254361.
* CoA <=> Acyl-carrier protein. CoA + Apo-[acyl-carrier protein] <=> Adenosine 3',5'-bisphosphate + Acyl-carrier protein (R01625, EC 2.7.8.-). Catalysed by 4'-phosphopantetheinyl transferase: AASDHPPT (130251274).
* Pantetheine 4'-phosphate <=> Dephospho-CoA. Dephospho-CoA + H2O <=> Pantetheine 4'-phosphate + AMP (R03036, EC 3.6.1.9). Catalysed by ectonucleotide pyrophosphatase/phosphodiesterase family member 1/3: ENPP1 (130251307), ENPP3 (130251618).
* Acetyl-CoA <=> Malonyl-CoA. Malonyl-CoA <=> Acetyl-CoA + CO2 (R00233, EC 4.1.1.9). Catalysed by malonyl-CoA decarboxylase: MLYCD (130257866).
* Malonyl-CoA <=> Very-long-chain 3-oxoacyl-CoA. Very-long-chain acyl-CoA + Malonyl-CoA <=> Very-long-chain 3-oxoacyl-CoA + CO2 + CoA (R10825, EC 2.3.1.199). Catalysed by elongation of very long chain fatty acids protein 6: ELOVL6, ELOVL3; elongation of very long chain fatty acids protein 2: ELOVL2 (130249959); elongation of very long chain fatty acids protein 5: ELOVL5 (130251265); elongation of very long chain fatty acids protein 1: ELOVL1 (130255938); elongation of very long chain fatty acids protein 4: 130248332, ELOVL4 (130251372); elongation of very long chain fatty acids protein 7: ELOVL7 (130265023).
* Acetoacetyl-CoA <=> Acetoacetate. Succinyl-CoA + Acetoacetate <=> Succinate + Acetoacetyl-CoA (R00410, EC 2.8.3.5). Catalysed by 3-oxoacid CoA-transferase: OXCT1 (130264756).
* Acetoacetyl-CoA <=> Acetoacetate. ATP + Acetoacetate + CoA <=> AMP + Diphosphate + Acetoacetyl-CoA (R01357, EC 6.2.1.16). Catalysed by acetoacetyl-CoA synthetase: AACS (130259889).
* Cholesterol <=> Cholesterol sulfate. Cholesterol + Sulfate <=> Cholesterol sulfate + H2O (R08941, EC 3.1.6.2). Catalysed by steryl-sulfatase: STS (130250205).
* 3alpha,7alpha-Dihydroxy-5beta-cholestane <=> 3alpha,7alpha,12alpha-Trihydroxy-5beta-cholestane. 3alpha,7alpha-Dihydroxy-5beta-cholestane + [Reduced NADPH---hemoprotein reductase] + Oxygen <=> 3alpha,7alpha,12alpha-Trihydroxy-5beta-cholestane + [Oxidized NADPH---hemoprotein reductase] + H2O (R07204, EC 1.14.14.139). Catalysed by sterol 12-alpha-hydroxylase: 130249640.
* Episterol <=> 5,7,24(28)-Ergostatrienol. Episterol + 2 Ferrocytochrome b5 + Oxygen + 2 H+ <=> 5,7,24(28)-Ergostatrienol + 2 Ferricytochrome b5 + 2 H2O (R07505). Catalysed by Delta7-sterol 5-desaturase: SC5D.
* 24-Methylenecholesterol <=> 24-epi-Campesterol. 24-Methylenecholesterol + NADPH + H+ <=> 24-epi-Campesterol + NADP+ (R11096, EC 1.3.1.-). Catalysed by Delta24-sterol reductase: DHCR24.
* beta-Alanine <=> beta-Alanyl-L-lysine. ATP + L-Lysine + beta-Alanine <=> ADP + Orthophosphate + beta-Alanyl-L-lysine (R00910, EC 6.3.2.11). Catalysed by carnosine synthase: CARNS1 (130253395).
* beta-Alanine <=> Carnosine. ATP + L-Histidine + beta-Alanine <=> ADP + Orthophosphate + Carnosine (R01164, EC 6.3.2.11). Catalysed by carnosine synthase: CARNS1.
* Carnosine <=> beta-Alanyl-N(pi)-methyl-L-histidine. S-Adenosyl-L-methionine + Carnosine <=> S-Adenosyl-L-homocysteine + beta-Alanyl-N(pi)-methyl-L-histidine (R02144, EC 2.1.1.22). Catalysed by carnosine N-methyltransferase: 130265625; carnosine N-methyltransferase: 130255525.
* beta-Alanine <=> Carnosine. Carnosine + H2O <=> beta-Alanine + L-Histidine (R01166, EC 3.4.13.18, 3.4.13.20). Catalysed by beta-Ala-His dipeptidase: CNDP1 (130248781); cytosolic nonspecific dipeptidase: CNDP2 (130248780).
* beta-Alanine + N(pi)-Methyl-L-histidine <=> beta-Alanyl-N(pi)-methyl-L-histidine. ATP + N(pi)-Methyl-L-histidine + beta-Alanine <=> ADP + Orthophosphate + beta-Alanyl-N(pi)-methyl-L-histidine (R03286, EC 6.3.2.11). Catalysed by carnosine synthase: CARNS1.
* beta-Alanine + N(pi)-Methyl-L-histidine <=> beta-Alanyl-N(pi)-methyl-L-histidine. beta-Alanyl-N(pi)-methyl-L-histidine + H2O <=> beta-Alanine + N(pi)-Methyl-L-histidine (R03288, EC 3.4.13.20). Catalysed by beta-Ala-His dipeptidase: CNDP1.
* 3-Oxopropanoate <=> beta-Alanine. beta-Alanine + 2-Oxoglutarate <=> 3-Oxopropanoate + L-Glutamate (R00908, EC 2.6.1.19). Catalysed by 4-aminobutyrate aminotransferase / (S)-3-amino-2-methylpropionate transaminase: ABAT.
* Propanoyl-CoA <=> (S)-Methylmalonyl-CoA. (S)-Methylmalonyl-CoA <=> Propanoyl-CoA + CO2 (R00923, EC 4.1.1.-). Catalysed by ethylmalonyl-CoA/methylmalonyl-CoA decarboxylase: ECHDC1 (130251844).
* Methylmalonate <=> (R)-Methylmalonyl-CoA. Methylmalonate + CoA + ATP <=> (R)-Methylmalonyl-CoA + AMP + Diphosphate (R03383, EC 6.2.1.-). Catalysed by malonyl-CoA/methylmalonyl-CoA synthetase: ACSF3 (130257928).
* Propanoyl-CoA <=> 2-Methylacetoacetyl-CoA. Propanoyl-CoA + Acetyl-CoA <=> CoA + 2-Methylacetoacetyl-CoA (R00927, EC 2.3.1.16). Catalysed by acetyl-CoA acyltransferase 2: ACAA2; acetyl-CoA acyltransferase: HADHB; acetyl-CoA acyltransferase 1: ACAA1.
* Propanoyl-CoA <=> Enzyme N6-(S-propyldihydrolipoyl)lysine. Propanoyl-CoA + Enzyme N6-(dihydrolipoyl)lysine <=> CoA + Enzyme N6-(S-propyldihydrolipoyl)lysine (R10998, EC 2.3.1.168). Catalysed by 2-oxoisovalerate dehydrogenase E2 component (dihydrolipoyl transacylase): DBT.
* L-Glutamate <=> L-Glutamine. L-Glutamine + H2O <=> L-Glutamate + Ammonia (R00256, EC 3.5.1.2, 6.3.5.5). Catalysed by glutaminase: GLS (130255274); carbamoyl-phosphate synthase / aspartate carbamoyltransferase / dihydroorotase: CAD.
* 2-Oxoglutaramate <=> 2-Oxoglutarate. 2-Oxoglutaramate + H2O <=> 2-Oxoglutarate + Ammonia (R00269, EC 3.5.1.3). Catalysed by omega-amidase: NIT2 (130249231).
* L-Glutamate <=> (S)-1-Pyrroline-5-carboxylate. (S)-1-Pyrroline-5-carboxylate + NAD+ + 2 H2O <=> L-Glutamate + NADH + H+ (R00707, EC 1.2.1.88). Catalysed by 1-pyrroline-5-carboxylate dehydrogenase: ALDH4A1.
* 2-Oxoglutarate <=> L-Glutamate. L-Glutamate + NAD+ + H2O <=> 2-Oxoglutarate + Ammonia + NADH + H+ (R00243, EC 1.4.1.3). Catalysed by glutamate dehydrogenase (NAD(P)+): 130266849.
* Glycine + 2-Oxoglutarate <=> Glyoxylate + L-Glutamate. Glycine + H2O + Oxygen <=> Glyoxylate + Ammonia + Hydrogen peroxide (R00366, EC 1.4.3.3). Catalysed by D-amino-acid oxidase: DAO (130259534).
* Glyoxylate <=> Glycolate. Glycolate + NADP+ <=> Glyoxylate + NADPH + H+ (R00465, EC 1.1.1.79). Catalysed by glyoxylate/hydroxypyruvate reductase: GRHPR.
* Glyoxylate <=> (4R)-4-Hydroxy-2-oxoglutarate. (4R)-4-Hydroxy-2-oxoglutarate <=> Pyruvate + Glyoxylate (R00471, EC 4.1.3.16). Catalysed by 4-hydroxy-2-oxoglutarate aldolase: HOGA1 (130254728).
* (4R)-4-Hydroxy-2-oxoglutarate <=> L-erythro-4-Hydroxyglutamate. L-erythro-4-Hydroxyglutamate + 2-Oxoglutarate <=> (4R)-4-Hydroxy-2-oxoglutarate + L-Glutamate (R05052, EC 2.6.1.1). Catalysed by aspartate aminotransferase, cytoplasmic: GOT1; aspartate aminotransferase, mitochondrial: GOT2.
* L-erythro-4-Hydroxyglutamate <=> L-1-Pyrroline-3-hydroxy-5-carboxylate. L-1-Pyrroline-3-hydroxy-5-carboxylate + NAD+ + 2 H2O <=> L-erythro-4-Hydroxyglutamate + NADH + H+ (R04444, EC 1.2.1.88). Catalysed by 1-pyrroline-5-carboxylate dehydrogenase: ALDH4A1.
* L-erythro-4-Hydroxyglutamate <=> L-1-Pyrroline-3-hydroxy-5-carboxylate. L-1-Pyrroline-3-hydroxy-5-carboxylate + NADP+ + 2 H2O <=> L-erythro-4-Hydroxyglutamate + NADPH + H+ (R04445, EC 1.2.1.88). Catalysed by 1-pyrroline-5-carboxylate dehydrogenase: ALDH4A1.
* L-erythro-4-Hydroxyglutamate <=> L-4-Hydroxyglutamate semialdehyde. L-erythro-4-Hydroxyglutamate + NADH + H+ <=> L-4-Hydroxyglutamate semialdehyde + NAD+ + H2O (R05051, EC 1.2.1.88). Catalysed by 1-pyrroline-5-carboxylate dehydrogenase: ALDH4A1.
* L-Serine + Glyoxylate <=> Glycine + Hydroxypyruvate. L-Serine + Pyruvate <=> Hydroxypyruvate + L-Alanine (R00585, EC 2.6.1.51). Catalysed by alanine-glyoxylate transaminase / serine-glyoxylate transaminase / serine-pyruvate transaminase: AGXT.
* Pyridoxine <=> Pyridoxine phosphate. ATP + Pyridoxine <=> ADP + Pyridoxine phosphate (R01909, EC 2.7.1.35). Catalysed by pyridoxine kinase: PDXK (130260153).
* Pyridoxine <=> Pyridoxine phosphate. Pyridoxine + Orthophosphate <=> Pyridoxine phosphate + H2O (R01911, EC 3.1.3.74). Catalysed by pyridoxal phosphatase: PDXP (130248460); pyridoxal phosphate phosphatase PHOSPHO2: PHOSPHO2 (130266610).
* Hydroxypyruvate <=> 2-Hydroxy-3-oxopropanoate (R01394, EC 5.3.1.22). Catalysed by hydroxypyruvate isomerase: HYI (130256043).
* Glycine <=> L-2-Amino-3-oxobutanoic acid. Acetyl-CoA + Glycine <=> CoA + L-2-Amino-3-oxobutanoic acid (R00371, EC 2.3.1.29). Catalysed by glycine C-acetyltransferase: GCAT (130248466).
* Glycine <=> L-Threonine. L-Threonine <=> Glycine + Acetaldehyde (R00751, EC 4.1.2.48). Catalysed by threonine aldolase: 130260644.
* L-Threonine <=> L-2-Amino-3-oxobutanoic acid. L-Threonine + NAD+ <=> L-2-Amino-3-oxobutanoic acid + NADH + H+ (R01465, EC 1.1.1.103). Catalysed by threonine 3-dehydrogenase: 130250663.
* L-Aspartate <=> N-Acetyl-L-aspartate. Acetyl-CoA + L-Aspartate <=> CoA + N-Acetyl-L-aspartate (R00487, EC 2.3.1.17). Catalysed by aspartate N-acetyltransferase: ASPNAT (130252805).
* L-Aspartate <=> N-Acetyl-L-aspartate. N-Acetyl-L-aspartate + H2O <=> Acetate + L-Aspartate (R00488, EC 3.5.1.15). Catalysed by aspartoacylase: ASPA (130261014).
* D-Aspartate <=> Oxaloacetate. D-Aspartate + H2O + Oxygen <=> Oxaloacetate + Ammonia + Hydrogen peroxide (R00359, EC 1.4.3.1). Catalysed by D-aspartate oxidase: DDO (130251110).
* Acetate <=> Acetyl-CoA. Acetyl-CoA + H2O <=> CoA + Acetate (R00227, EC 3.1.2.1). Catalysed by acetyl-CoA hydrolase: ACOT12 (130265054).
* Acetate <=> Acetyl adenylate. ATP + Acetate <=> Diphosphate + Acetyl adenylate (R00316, EC 6.2.1.1). Catalysed by acetyl-CoA synthetase: ACSS1, 130254038, ACSS2.
* Acetyl adenylate <=> Acetyl-CoA. Acetyl adenylate + CoA <=> AMP + Acetyl-CoA (R00236, EC 6.2.1.1). Catalysed by acetyl-CoA synthetase: ACSS1, 130254038, ACSS2.
* Acetaldehyde <=> Acetate. Acetaldehyde + NAD+ + H2O <=> Acetate + NADH + H+ (R00710, EC 1.2.1.3). Catalysed by aldehyde dehydrogenase (NAD+): ALDH2, 130260329, 130260800, 130260801; aldehyde dehydrogenase family 9 member A1: ALDH9A1; aldehyde dehydrogenase family 7 member A1: ALDH7A1.
* Acetaldehyde <=> Acetate. Acetaldehyde + NADP+ + H2O <=> Acetate + NADPH + H+ (R00711, EC 1.2.1.5). Catalysed by aldehyde dehydrogenase (NAD(P)+): 130254514, 130254515.
* Pyruvate <=> (R)-Lactate. (R)-Lactate + 2 Ferricytochrome c <=> Pyruvate + 2 Ferrocytochrome c + 2 H+ (R00197, EC 1.1.2.4). Catalysed by D-lactate dehydrogenase (cytochrome): LDHD (130258044).
* Acetyl phosphate <=> Acetate. Acetyl phosphate + H2O <=> Acetate + Orthophosphate (R00317, EC 3.6.1.7). Catalysed by acylphosphatase: ACYP2 (130250690), ACYP1 (130266847).
* Pyruvate <=> Acetyl-CoA. Pyruvate + CoA + NAD+ <=> Acetyl-CoA + CO2 + NADH + H+ (R00209, EC 1.2.1.104). Catalysed by pyruvate dehydrogenase E1 component subunit alpha: PDHA1 (130258084); pyruvate dehydrogenase E1 component subunit beta: PDHB (130258434); dihydrolipoyl dehydrogenase: DLD; pyruvate dehydrogenase E2 component (dihydrolipoyllysine-residue acetyltransferase): DLAT (130262485).
* Pyruvate <=> (S)-Lactate. (S)-Lactate + NAD+ <=> Pyruvate + NADH + H+ (R00703, EC 1.1.1.27). Catalysed by L-lactate dehydrogenase: 130253910, LDHB (130264031).
* Pyruvate <=> L-Cysteine. L-Cysteine + H2O <=> Hydrogen sulfide + Pyruvate + Ammonia (R00782, EC 4.4.1.1, 4.4.1.13). Catalysed by kynurenine---oxoglutarate transaminase / cysteine-S-conjugate beta-lyase / glutamine---phenylpyruvate transaminase: KYAT3, KYAT1; cystathionine gamma-lyase: 130256107, 130256108, 130256469.
* L-Cystine <=> Thiocysteine. L-Cystine + H2O <=> Pyruvate + Ammonia + Thiocysteine (R02408, EC 4.4.1.1, 4.4.1.13). Catalysed by kynurenine---oxoglutarate transaminase / cysteine-S-conjugate beta-lyase / glutamine---phenylpyruvate transaminase: KYAT3, KYAT1; cystathionine gamma-lyase: 130256107, 130256108, 130256469.
* L-Cysteate <=> 3-Sulfopyruvate. L-Cysteate + 2-Oxoglutarate <=> 3-Sulfopyruvate + L-Glutamate (R02433, EC 2.6.1.1). Catalysed by aspartate aminotransferase, cytoplasmic: GOT1; aspartate aminotransferase, mitochondrial: GOT2.
* Pyruvate <=> Mercaptopyruvate. Mercaptopyruvate + Thioredoxin <=> Hydrogen sulfide + Pyruvate + Thioredoxin disulfide (R03105, EC 2.8.1.2). Catalysed by thiosulfate/3-mercaptopyruvate sulfurtransferase: 130248634, TST (130248636).
* Mercaptopyruvate <=> L-Cysteine. L-Cysteine + 2-Oxoglutarate <=> Mercaptopyruvate + L-Glutamate (R00895, EC 2.6.1.3). Catalysed by cysteine transaminase: CISD1 (130254701).
* 3-Sulfinylpyruvate <=> 3-Sulfino-L-alanine. 3-Sulfino-L-alanine + 2-Oxoglutarate <=> 3-Sulfinylpyruvate + L-Glutamate (R02619, EC 2.6.1.1). Catalysed by aspartate aminotransferase, cytoplasmic: GOT1; aspartate aminotransferase, mitochondrial: GOT2.
* 3-Sulfino-L-alanine <=> L-Cysteine. L-Cysteine + Oxygen <=> 3-Sulfino-L-alanine (R00893, EC 1.13.11.20). Catalysed by cysteine dioxygenase: CDO1 (130265350).
* L-Cysteine + [Enzyme]-cysteine <=> [Enzyme]-S-sulfanylcysteine. [Enzyme]-cysteine + L-Cysteine <=> [Enzyme]-S-sulfanylcysteine + L-Alanine (R07460, EC 2.8.1.7). Catalysed by cysteine desulfurase: NFS1 (130261445).
* 3-Sulfino-L-alanine <=> Hypotaurine. 3-Sulfino-L-alanine <=> Hypotaurine + CO2 (R02466, EC 4.1.1.15, 4.1.1.29). Catalysed by glutamate decarboxylase: GAD2, GAD1; sulfinoalanine decarboxylase / aspartate 1-decarboxylase: GADL1, CSAD.
* Taurine <=> L-Cysteate. L-Cysteate <=> Taurine + CO2 (R01682, EC 4.1.1.15, 4.1.1.29). Catalysed by glutamate decarboxylase: GAD2, GAD1; sulfinoalanine decarboxylase / aspartate 1-decarboxylase: GADL1, CSAD.
* Hypotaurine <=> Taurine. Hypotaurine + NADPH + H+ + Oxygen <=> Taurine + NADP+ + H2O (R12959, EC 1.8.1.-). Catalysed by dimethylaniline monooxygenase (N-oxide forming) / hypotaurine monooxygenase: 130256407, 130256408, 130256447.
* Mercaptopyruvate <=> L-Cysteine. L-Cysteine + 2-Oxoglutarate <=> Mercaptopyruvate + Glutamate (R00896, EC 2.6.1.1). Catalysed by aspartate aminotransferase, cytoplasmic: GOT1; aspartate aminotransferase, mitochondrial: GOT2.
* Phosphoenolpyruvate <=> Pyruvate. Nucleoside triphosphate + Pyruvate <=> NDP + Phosphoenolpyruvate (R02320, EC 2.7.1.40). Catalysed by pyruvate kinase: PKM.
* Oxaloacetate <=> L-Aspartate. L-Aspartate + H2O + Oxygen <=> Oxaloacetate + Ammonia + Hydrogen peroxide (R00357, EC 1.4.3.2). Catalysed by L-amino-acid oxidase: IL4I1.
* 2-Oxoglutarate <=> Succinyl-CoA. 2-Oxoglutarate + CoA + NAD+ <=> Succinyl-CoA + CO2 + NADH + H+ (R08549, EC 1.2.1.105). Catalysed by 2-oxoglutarate dehydrogenase E1 component: OGDHL, OGDH; dihydrolipoyl dehydrogenase: DLD; 2-oxoglutarate dehydrogenase E2 component (dihydrolipoamide succinyltransferase): DLST.
* D-Glutamate <=> D-Glutamine. D-Glutamine + H2O <=> D-Glutamate + Ammonia (R01579, EC 3.5.1.2). Catalysed by glutaminase: GLS.
* D-Glutamate <=> 5-Oxo-D-proline. D-Glutamate <=> 5-Oxo-D-proline + H2O (R01583, EC 4.2.1.48). Catalysed by D-glutamate cyclase: DGLUCY (130254191).
* trans,trans-Farnesyl diphosphate <=> Squalene. 2 trans,trans-Farnesyl diphosphate + NADPH + H+ <=> Squalene + 2 Diphosphate + NADP+ (R06223, EC 2.5.1.21). Catalysed by farnesyl-diphosphate farnesyltransferase: FDFT1.
* Lanosterol <=> 4,4-Dimethyl-5alpha-cholesta-8,14,24-trien-3beta-ol. Lanosterol + 6 Reduced ferredoxin + 6 H+ + 3 Oxygen <=> 4,4-Dimethyl-5alpha-cholesta-8,14,24-trien-3beta-ol + Formate + 6 Oxidized ferredoxin + 4 H2O (R12323, EC 1.14.15.36). Catalysed by sterol 14alpha-demethylase: 130250413.
* Desmosterol <=> Cholesterol. Cholesterol + NADP+ <=> Desmosterol + H+ + NADPH (R01457, EC 1.3.1.72). Catalysed by Delta24-sterol reductase: DHCR24.
* 7-Dehydrodesmosterol <=> 7-Dehydrocholesterol. 7-Dehydrodesmosterol + NADPH + H+ <=> 7-Dehydrocholesterol + NADP+ (R07507, EC 1.3.1.72). Catalysed by Delta24-sterol reductase: DHCR24.
* Lathosterol <=> 5alpha-Cholesta-7,24-dien-3beta-ol. Lathosterol + NADP+ <=> 5alpha-Cholesta-7,24-dien-3beta-ol + NADPH + H+ (R05703, EC 1.3.1.72). Catalysed by Delta24-sterol reductase: DHCR24.
* 2-Methylpropanoyl-CoA <=> 2-Methylprop-2-enoyl-CoA. 2-Methylpropanoyl-CoA + Acceptor <=> 2-Methylprop-2-enoyl-CoA + Reduced acceptor (R02661, EC 1.3.8.1, 1.3.8.5, 1.3.8.7, 1.3.99.-). Catalysed by butyryl-CoA dehydrogenase: ACADS; acyl-CoA dehydrogenase: ACADM; short-chain 2-methylacyl-CoA dehydrogenase: ACADSB; isobutyryl-CoA dehydrogenase: ACAD8 (130262409), 130266539.
* 2-Methylprop-2-enoyl-CoA <=> (S)-3-Hydroxyisobutyryl-CoA. 2-Methylprop-2-enoyl-CoA + H2O <=> (S)-3-Hydroxyisobutyryl-CoA (R04224, EC 4.2.1.17). Catalysed by enoyl-CoA hydratase: ECHS1; enoyl-CoA hydratase / 3-hydroxyacyl-CoA dehydrogenase / 3,2-trans-enoyl-CoA isomerase: EHHADH; enoyl-CoA hydratase / long-chain 3-hydroxyacyl-CoA dehydrogenase: HADHA.

The pathway described above: Metabolic pathways - Oenanthe melanoleuca (Eastern black-eared wheatear)
KEGG pathway oma01100
